Lipopolysaccharide biosynthesis in Campylobacter coli LMG 23336
Subsystem of AGORA2 Campylobacter coli LMG 23336, a genome-scale metabolic model of Campylobacter coli LMG 23336, version 2.01. It holds 30 reactions and 20 genes.

1. 3-deoxy-D-manno-octulosonic-acid 8-phosphate synthease, reversible, EC 2.5.1.55
   D-Arabinose 5-phosphate + H2O + Phosphoenolpyruvate <=> 3-Deoxy-D-manno-octulosonate 8-phosphate + phosphate  (cytosol)
   Genes: CCO76_RS07770

2. 3-deoxy-manno-octulosonate-8-phosphatase, EC 3.1.3.45
   H2O + 3-Deoxy-D-manno-octulosonate 8-phosphate => 3-Deoxy-D-manno-2-octulosonate + phosphate  (cytosol)
   Genes: FOC43_RS04305 [WP_002776387.1] or CCO76_RS04955

3. 3-deoxy-manno-octulosonate cytidylyltransferase, EC 2.7.7.38
   CTP + 3-Deoxy-D-manno-2-octulosonate => CMP-3-deoxy-D-manno-octulosonate + Diphosphate  (cytosol)
   Genes: (CCO76_RS04130 or WP_002829875.1) or (WP_002829492.1 or CCO76_RS07155)

4. 3-deoxy-D-manno-octulosonic acid transferase, EC 2.4.99.13
   CMP-3-deoxy-D-manno-octulosonate + KDO-lipid IV(A) <=> CMP + H+ + KDO(2)-lipid IV(A)  (cytosol)

5. Endotoxin Synthesis (lauroyl transferase), EC 2.3.1.-
   Dodecanoyl-ACP (n-C12:0ACP) + KDO(2)-lipid IV(A) => acyl carrier protein + KDO(2)-lipid IV(A) with laurate  (cytosol)
   Genes: CCO76_RS02765

6. Endotoxin Synthesis (myristoyl transferase), EC 2.3.1.-
   KDO(2)-lipid IV(A) with laurate + Myristoyl-ACP (n-C14:0ACP) => acyl carrier protein + KDO(2)-lipid (A)  (cytosol)

7. heptosyltransferase I (LPS core synthesis), EC 2.4.1.-
   ADP-L-glycero-D-manno-heptose + KDO(2)-lipid (A) => ADP + H+ + heptosyl-kdo2-lipidA  (cytosol)
   Genes: WP_002777218.1 or CCO76_RS02770

8. heptosyltransferase II (LPS core synthesis), EC 2.4.1.-
   ADP-L-glycero-D-manno-heptose + heptosyl-kdo2-lipidA => ADP + H+ + heptosyl-heptosyl-kdo2-lipidA  (cytosol)
   Genes: CCO76_RS02725

9. LPS heptose kinase I (LPS core synthesis), EC 2.7.1.166
   ATP + heptosyl-heptosyl-kdo2-lipidA => ADP + H+ + phospho-heptosyl-heptosyl-kdo2-lipidA  (cytosol)

10. heptosyltransferase III (LPS core synthesis), EC 2.4.1.-
   ADP-L-glycero-D-manno-heptose + phospho-heptosyl-heptosyl-kdo2-lipidA => ADP + H+ + heptosyl-phospho-heptosyl-heptosyl-kdo2-lipidA  (cytosol)

11. LPS heptose kinase II (LPS core synthesis), EC 2.7.1.167
   ATP + heptosyl-phospho-heptosyl-heptosyl-kdo2-lipidA => ADP + H+ + phospho-heptosyl-phospho-heptosyl-heptosyl-kdo2-lipidA  (cytosol)

12. 3-deoxy-D-manno-octulosonic acid transferase III (LPS core biosynthesis), EC 2.4.99.12
   CMP-3-deoxy-D-manno-octulosonate + phospho-heptosyl-phospho-heptosyl-heptosyl-kdo2-lipidA => CMP + H+ + kdo-phospho-heptosyl-phospho-heptosyl-heptosyl-kdo2-lipidA  (cytosol)

13. rhamnosyltransferase I (LPS core biosynthesis), EC 2.4.1.-
   dTDP-L-rhamnose + kdo-phospho-heptosyl-phospho-heptosyl-heptosyl-kdo2-lipidA => dTDP + H+ + inner core oligosaccharide lipid A (E coli)  (cytosol)

14. glucosyltransferase I (LPS core synthesis), EC 2.4.1.-
   inner core oligosaccharide lipid A (E coli) + UDPglucose => glucosyl-inner core oligosaccharide lipid A + H+ + UDP  (cytosol)

15. galactosyltransferase I (LPS core synthesis), EC 2.4.1.-
   glucosyl-inner core oligosaccharide lipid A + UDPglucose => galactosyl-glucosyl-inner core oligosaccharide lipid A + H+ + UDP  (cytosol)

16. glucosyltransferase II (LPS core synthesis), EC 2.4.1.-
   galactosyl-glucosyl-inner core oligosaccharide lipid A + UDPglucose => glucosyl-galactosyl-glucosyl-inner core oligosaccharide lipid A + H+ + UDP  (cytosol)

17. glucosyltransferase III (LPS core synthesis), EC 2.4.1.-
   glucosyl-galactosyl-glucosyl-inner core oligosaccharide lipid A + UDPglucose => glucosyl-glucosyl-galactosyl-glucosyl-inner core oligosaccharide lipid A + H+ + UDP  (cytosol)

18. heptosyltransferase IV (LPS core synthesis), EC 2.4.1.56
   ADP-L-glycero-D-manno-heptose + glucosyl-glucosyl-galactosyl-glucosyl-inner core oligosaccharide lipid A => ADP + core oligosaccharide lipid A + H+  (cytosol)

19. 3-deoxy-D-manno-octulosonic acid transferase, EC 2.4.99.12
   CMP-3-deoxy-D-manno-octulosonate + 2,3,23-Tetrakis(beta-hydroxymyristoyl)-D-glucosaminyl-1,6-beta-D-glucosamine 1,4-bisphosphate => CMP + H+ + KDO-lipid IV(A)  (cytosol)

20. sedoheptulose 7-phosphate isomerase (reversible), EC 5.3.1.-
   Sedoheptulose 7-phosphate <=> D-Glycero-D-manno-heptose 7-phosphate  (cytosol)

21. D-glycero-D-manno-heptose 7-phosphate kinase, EC 2.7.1.167, 2.7.7.70
   ATP + D-Glycero-D-manno-heptose 7-phosphate => ADP + D-Glycero-D-manno-heptose 1,7-bisphosphate + H+  (cytosol)

22. D-glycero-D-manno-heptose 1,7-bisphosphate phosphatase, EC 3.1.3.82, 3.1.3.83
   D-Glycero-D-manno-heptose 1,7-bisphosphate + H2O => D-Glycero-D-manno-heptose 1-phosphate + phosphate  (cytosol)
   Genes: CCO76_RS02700

23. D-glycero-D-manno-hepose 1-phosphate adenyltransferase, EC 2.7.1.167, 2.7.7.70
   ATP + D-Glycero-D-manno-heptose 1-phosphate + H+ => ADP-D-glycero-D-manno-heptose + Diphosphate  (cytosol)

24. ADP-D-glycero-D-manno-heptose epimerase, EC 5.1.3.20
   ADP-D-glycero-D-manno-heptose => ADP-L-glycero-D-manno-heptose  (cytosol)
   Genes: CCO76_RS02705

25. dTDP-4-dehydrorhamnose reductase, reversible, EC 1.1.1.133
   dTDP-4-dehydro-6-deoxy-L-mannose(2-) + H+ + NADPH <=> dTDP-L-rhamnose + NADP+  (cytosol)

26. UDP-3-O-acetylglucosamine deacetylase, EC 3.5.1.108
   H2O + UDP-3-O-(3-hydroxytetradecanoyl)-N-acetylglucosamine => Acetate + UDP-3-O-(3-hydroxytetradecanoyl)-D-glucosamine  (cytosol)
   Genes: lpxC [WP_002778660.1] or CCO76_RS02205

27. UDP-3-O-(3-hydroxymyristoyl)glucosamine acyltransferase, EC 2.3.1.191
   (R)-3-Hydroxytetradecanoyl-[acyl-carrier protein] + UDP-3-O-(3-hydroxytetradecanoyl)-D-glucosamine => acyl carrier protein + H+ + UDP-2,3-bis(3-hydroxytetradecanoyl)glucosamine  (cytosol)
   Genes: CCO76_RS06995

28. Lipid A disaccaride synthase, EC 2.4.1.182
   2,3-Bis(3-hydroxytetradecanoyl)-beta-D-glucosaminyl 1-phosphate + UDP-2,3-bis(3-hydroxytetradecanoyl)glucosamine => H+ + Lipid A Disaccharide + UDP  (cytosol)
   Genes: CCO76_RS01775 or WP_002778080.1

29. Tetraacyldisaccharide 4kinase, EC 2.7.1.130
   ATP + Lipid A Disaccharide => ADP + H+ + 2,3,23-Tetrakis(beta-hydroxymyristoyl)-D-glucosaminyl-1,6-beta-D-glucosamine 1,4-bisphosphate  (cytosol)
   Genes: FOC43_RS03620 [WP_002776725.1] or CCO76_RS04120

30. UDP-sugar hydrolase, EC 3.6.1.45
   H2O + UDP-2,3-bis(3-hydroxytetradecanoyl)glucosamine => 2 H+ + 2,3-Bis(3-hydroxytetradecanoyl)-beta-D-glucosaminyl 1-phosphate + UMP  (cytosol)